# Biosynthesis of secondary metabolites - Triticum urartu (red wild einkorn wheat) (part 5 of 6)
KEGG pathway tua01110
Organism: Triticum urartu (red wild einkorn wheat) (Eukaryotes > Plants > Monocots > Grass family)
The steps and any description are KEGG's general ones. This genome's genes are matched to them by orthology.

## Further reactions
- Phosphatidylethanolamine <=> Phosphatidate. Phosphatidylethanolamine + H2O <=> Ethanolamine + Phosphatidate (R02051, EC 3.1.4.4). Catalysed by phospholipase D1/2: 125506401, 125509238, 125510248, PLDDELTA (125510264), PLDP1 (125514467), 125517129, 125524796, 125524834, 125524988, 125527143, 125527599, 125527614, 125527881, 125531277, 125543207, 125543829, 125551360, 125553091, 125553104, 125553191, 125556123; phospholipase D3/4: LOC125520369 (125520369).
- Phosphatidate <=> CDP-diacylglycerol. CTP + Phosphatidate <=> Diphosphate + CDP-diacylglycerol (R01799, EC 2.7.7.41). Catalysed by phosphatidate cytidylyltransferase: CDS4 (125512412), 125515195, 125542636, 125544793, 125544798.
- Phosphatidylcholine <=> Phosphatidate. Phosphatidylcholine + H2O <=> Phosphatidate + Choline (R01310, EC 3.1.4.4). Catalysed by phospholipase D1/2: 125506401, 125509238, 125510248, PLDDELTA, PLDP1, 125517129, 125524796, 125524834, 125524988, 125527143, 125527599, 125527614, 125527881, 125531277, 125543207, 125543829, 125551360, 125553091, 125553104, 125553191, 125556123; phospholipase D3/4: LOC125520369.
- Phosphatidate <=> 1-Acyl-sn-glycerol 3-phosphate. Phosphatidate + CoA <=> 1-Acyl-sn-glycerol 3-phosphate + Acyl-CoA (R02241, EC 2.3.1.51). Catalysed by 1-acyl-sn-glycerol-3-phosphate acyltransferase: 125508061, ATS2 (125508117); lysocardiolipin and lysophospholipid acyltransferase: LOC125523411 (125523411); lysophospholipid acyltransferase: 125514088, 125514089; lysophosphatidic acid acyltransferase / lysophosphatidylinositol acyltransferase: LOC125510325 (125510325); TAG lipase / steryl ester hydrolase / phospholipase A2 / LPA acyltransferase: 125511091, 125527939, 125544852.
- Phosphatidylcholine <=> 1,2-Diacyl-sn-glycerol. Phosphatidylcholine + H2O <=> 1,2-Diacyl-sn-glycerol + Choline phosphate (R01312, EC 3.1.4.3). Catalysed by phospholipase C: 125511270, 125550207, 125552948.
- 1,2-Diacyl-sn-glycerol <=> Phosphatidate. ATP + 1,2-Diacyl-sn-glycerol <=> ADP + Phosphatidate (R02240, EC 2.7.1.107). Catalysed by diacylglycerol kinase (ATP): DGK2 (125508482), 125515011, 125515016, 125515030, 125519458, 125519536, 125528541, 125537209, 125543162.
- Links 1,2-Diacyl-sn-glycerol and Triacylglycerol. Phospholipid + 1,2-Diacyl-sn-glycerol <=> Lysophospholipid + Triacylglycerol (R05333, EC 2.3.1.158). Catalysed by phospholipid:diacylglycerol acyltransferase: PDAT (125509275).
- Links Triacylglycerol and 1,2-Diacyl-sn-glycerol. Triacylglycerol + CoA <=> 1,2-Diacyl-sn-glycerol + Acyl-CoA (R02251, EC 2.3.1.20). Catalysed by diacylglycerol O-acyltransferase 1: 125520309, 125551211; diacylglycerol O-acyltransferase 2, plant: 125514347, 125520876, 125530319; diacylglycerol O-acyltransferase 3, plant: DGAT3 (125547648); diacylglycerol/phytol O-acyltransferase: PES1 (125508231).
- Phosphatidylcholine <=> (9Z,12Z,15Z)-Octadecatrienoic acid. Phosphatidylcholine + H2O <=> 1-Acyl-sn-glycero-3-phosphocholine + (9Z,12Z,15Z)-Octadecatrienoic acid (R07859, EC 3.1.1.4). Catalysed by secretory phospholipase A2: LOC147974568 (147974568); TAG lipase / steryl ester hydrolase / phospholipase A2 / LPA acyltransferase: 125511091, 125527939, 125544852.
- Phosphatidylcholine <=> (9Z,12Z,15Z)-Octadecatrienoic acid. Phosphatidylcholine + H2O <=> 2-Acyl-sn-glycero-3-phosphocholine + (9Z,12Z,15Z)-Octadecatrienoic acid (R07860, EC 3.1.1.32). Catalysed by phospholipase A1: LOC125539470 (125539470), LCAT3 (147972191).
- Phosphatidylethanolamine <=> 1,2-Diacyl-sn-glycerol. Phosphatidylethanolamine + H2O <=> 1,2-Diacyl-sn-glycerol + Ethanolamine phosphate (R02052, EC 3.1.4.3). Catalysed by phospholipase C: 125511270, 125550207, 125552948.
- Phosphatidyl-N-methylethanolamine <=> Phosphatidyl-N-dimethylethanolamine. S-Adenosyl-L-methionine + Phosphatidyl-N-methylethanolamine <=> S-Adenosyl-L-homocysteine + Phosphatidyl-N-dimethylethanolamine (R03424, EC 2.1.1.71). Catalysed by phosphatidyl-N-methylethanolamine N-methyltransferase: PLMT (125513630).
- Phosphatidyl-N-dimethylethanolamine <=> Phosphatidylcholine. S-Adenosyl-L-methionine + Phosphatidyl-N-dimethylethanolamine <=> S-Adenosyl-L-homocysteine + Phosphatidylcholine (R01320, EC 2.1.1.71). Catalysed by phosphatidyl-N-methylethanolamine N-methyltransferase: PLMT.
- Phosphatidylethanolamine <=> 1,2-Diacyl-sn-glycerol. CDP-ethanolamine + 1,2-Diacyl-sn-glycerol <=> CMP + Phosphatidylethanolamine (R02057, EC 2.7.8.1). Catalysed by ethanolaminephosphotransferase: 125512870, 125525457.
- Phosphatidylserine <=> Phosphatidylethanolamine. Phosphatidylethanolamine + L-Serine <=> Phosphatidylserine + Ethanolamine (R07376, EC 2.7.8.29). Catalysed by phosphatidylserine synthase 2: 125528268, 125542335.
- ADP <=> ATP. ATP + NDP <=> ADP + Nucleoside triphosphate (R00331, EC 2.7.4.6). Catalysed by nucleoside-diphosphate kinase: 125508173, 125513730, 125550917.
- L-Ornithine <=> L-Glutamate 5-semialdehyde. L-Ornithine + 2-Oxoglutarate <=> L-Glutamate 5-semialdehyde + L-Glutamate (R00667, EC 2.6.1.13). Catalysed by ornithine--oxo-acid transaminase: DELTA-OAT (125510517).
- L-Glutamate 5-semialdehyde <=> L-Glutamyl 5-phosphate. L-Glutamate 5-semialdehyde + Orthophosphate + NADP+ <=> L-Glutamyl 5-phosphate + NADPH + H+ (R03313, EC 1.2.1.41). Catalysed by delta-1-pyrroline-5-carboxylate synthetase: P5CS1, 125545280.
- N-Acetyl-L-glutamate 5-semialdehyde <=> N-Acetyl-L-glutamate 5-phosphate. N-Acetyl-L-glutamate 5-semialdehyde + Orthophosphate + NADP+ <=> N-Acetyl-L-glutamate 5-phosphate + NADPH + H+ (R03443, EC 1.2.1.38). Catalysed by N-acetyl-gamma-glutamyl-phosphate reductase: 125550671.
- L-Ornithine <=> Putrescine. L-Ornithine <=> Putrescine + CO2 (R00670, EC 4.1.1.17). Catalysed by ornithine decarboxylase: 125524201, 125556401.
- N-Methylputrescine <=> 1-Methylpyrrolinium. N-Methylputrescine + Oxygen + H+ <=> 1-Methylpyrrolinium + Hydrogen peroxide + Ammonia (R04027, EC 1.4.3.21). Catalysed by primary-amine oxidase: LOC125515965, 125528524, LOC125535414, LOC125551354, LOC125552791.
- S-Adenosylmethioninamine + Putrescine <=> Spermidine. S-Adenosylmethioninamine + Putrescine <=> 5'-Methylthioadenosine + Spermidine (R01920, EC 2.5.1.16). Catalysed by spermidine synthase: 125509026, 125520571, 125525743, 125525789.
- sn-Glycerol 3-phosphate <=> Glycerone phosphate. sn-Glycerol 3-phosphate + NAD+ <=> Glycerone phosphate + NADH + H+ (R00842, EC 1.1.1.8). Catalysed by glycerol-3-phosphate dehydrogenase (NAD+): GLY1 (125531154), GPDHP (125531283), 125545054, GPDHC1 (125545995).
- sn-Glycerol 3-phosphate <=> Glycerone phosphate. sn-Glycerol 3-phosphate + FAD <=> Glycerone phosphate + FADH2 (R00848, EC 1.1.5.3). Catalysed by glycerol-3-phosphate dehydrogenase: SDP6 (125535401).
- sn-Glycerol 3-phosphate <=> 1-Acyl-sn-glycerol 3-phosphate. sn-Glycerol 3-phosphate + Acyl-CoA <=> 1-Acyl-sn-glycerol 3-phosphate + CoA (R00851, EC 2.3.1.15). Catalysed by glycerol-3-phosphate acyltransferase: 125507666, GPAT3 (125509088), 125520211, 125522938, 125530306, 125535142, 125537265, 125541090, 125543274, 125544072, 125545115, 125545158, GPAT6 (125545362), 125546732, 125552991, 125552995, 125555754.
- sn-Glycerol 3-phosphate <=> 2-Acyl-sn-glycerol 3-phosphate. sn-Glycerol 3-phosphate + Acyl-CoA <=> 2-Acyl-sn-glycerol 3-phosphate + CoA (R06872, EC 2.3.1.198). Catalysed by glycerol-3-phosphate acyltransferase: 125507666, GPAT3, 125520211, 125522938, 125530306, 125535142, 125537265, 125541090, 125543274, 125544072, 125545115, 125545158, GPAT6, 125546732, 125552991, 125552995, 125555754.
- D-Ribulose 5-phosphate <=> D-Xylulose 5-phosphate (R01529, EC 5.1.3.1). Catalysed by ribulose-phosphate 3-epimerase: 125509889, RPE (125552774).
- 4-Hydroxy-3-polyprenylbenzoate <=> 3,4-Dihydroxy-5-polyprenylbenzoate. 4-Hydroxy-3-polyprenylbenzoate + 2 Reduced [2Fe-2S] ferredoxin + Oxygen + 2 H+ <=> 3,4-Dihydroxy-5-polyprenylbenzoate + 2 Oxidized [2Fe-2S] ferredoxin + H2O (R08770, EC 1.14.15.45). Catalysed by 4-hydroxy-3-polyprenylbenzoate 5-hydroxylase / 2-methoxy-6-polyprenylphenol 4-hydroxylase: 125553070.
- 3,4-Dihydroxy-5-polyprenylbenzoate <=> 3-Methoxy-4-hydroxy-5-polyprenylbenzoate. 3,4-Dihydroxy-5-polyprenylbenzoate + S-Adenosyl-L-methionine <=> 3-Methoxy-4-hydroxy-5-polyprenylbenzoate + S-Adenosyl-L-homocysteine (R08771, EC 2.1.1.114). Catalysed by polyprenyldihydroxybenzoate methyltransferase / 3-demethylubiquinol 3-O-methyltransferase: COQ3 (125522525).
- 3-Methoxy-4-hydroxy-5-polyprenylbenzoate <=> 2-Polyprenyl-6-methoxyphenol. 3-Methoxy-4-hydroxy-5-polyprenylbenzoate <=> 2-Polyprenyl-6-methoxyphenol + CO2 (R08772, EC 4.1.1.130). Catalysed by 4-hydroxy-3-methoxy-5-polyprenylbenzoate decarboxylase: 125540274.
- 2-Polyprenyl-6-methoxyphenol <=> 2-Polyprenyl-6-methoxy-1,4-benzoquinone. 2-Polyprenyl-6-methoxyphenol + Oxygen <=> 2-Polyprenyl-6-methoxy-1,4-benzoquinone + H2O (R08773, EC 1.14.13.-). Catalysed by 4-hydroxy-3-polyprenylbenzoate 5-hydroxylase / 2-methoxy-6-polyprenylphenol 4-hydroxylase: 125553070.
- 2-Polyprenyl-6-methoxy-1,4-benzoquinone <=> 2-Polyprenyl-3-methyl-6-methoxy-1,4-benzoquinone. 2-Polyprenyl-6-methoxy-1,4-benzoquinone + S-Adenosyl-L-methionine <=> 2-Polyprenyl-3-methyl-6-methoxy-1,4-benzoquinone + S-Adenosyl-L-homocysteine (R08774). Catalysed by 2-methoxy-6-polyprenyl-1,4-benzoquinol methylase: 125539948, 125539955.
- 2-Polyprenyl-3-methyl-5-hydroxy-6-methoxy-1,4-benzoquinone <=> Ubiquinone. 2-Polyprenyl-3-methyl-5-hydroxy-6-methoxy-1,4-benzoquinone + S-Adenosyl-L-methionine <=> Ubiquinone + S-Adenosyl-L-homocysteine (R08781, EC 2.1.1.64). Catalysed by polyprenyldihydroxybenzoate methyltransferase / 3-demethylubiquinol 3-O-methyltransferase: COQ3.
- D-Fructose 6-phosphate <=> D-Fructose 1,6-bisphosphate. ATP + D-Fructose 6-phosphate <=> ADP + D-Fructose 1,6-bisphosphate (R00756, EC 2.7.1.11). Catalysed by 6-phosphofructokinase 1: 125509461, 125519733, 125525536, 125526987, PFK2 (125538693), 125543181, 125544655, 125551271.
- D-Fructose 1,6-bisphosphate <=> Glycerone phosphate + D-Glyceraldehyde 3-phosphate (R01068, EC 4.1.2.13). Catalysed by fructose-bisphosphate aldolase, class I: 125517954, 125525313, 125542329, 125545476, 125545478, 125550941.
- D-Glyceraldehyde 3-phosphate <=> Glycerone phosphate (R01015, EC 5.3.1.1). Catalysed by triosephosphate isomerase (TIM): TIM (125510140), 125532423, 125542652, 125548812.
- D-Glyceraldehyde 3-phosphate <=> 3-Phospho-D-glyceroyl phosphate. D-Glyceraldehyde 3-phosphate + Orthophosphate + NAD+ <=> 3-Phospho-D-glyceroyl phosphate + NADH + H+ (R01061, EC 1.2.1.12). Catalysed by glyceraldehyde 3-phosphate dehydrogenase (phosphorylating): 125513701, 125517338, 125519855, 125520835, 125546571, 125556094.
- D-Glyceraldehyde 3-phosphate + D-Fructose 6-phosphate <=> D-Erythrose 4-phosphate + D-Xylulose 5-phosphate. D-Fructose 6-phosphate + D-Glyceraldehyde 3-phosphate <=> D-Erythrose 4-phosphate + D-Xylulose 5-phosphate (R01067, EC 2.2.1.1). Catalysed by transketolase: 125520637, 125535417, 125535424.
- D-Glyceraldehyde 3-phosphate + Sedoheptulose 7-phosphate <=> D-Xylulose 5-phosphate + D-Ribose 5-phosphate. Sedoheptulose 7-phosphate + D-Glyceraldehyde 3-phosphate <=> D-Ribose 5-phosphate + D-Xylulose 5-phosphate (R01641, EC 2.2.1.1). Catalysed by transketolase: 125520637, 125535417, 125535424.
- D-Ribose 5-phosphate <=> 5-Phospho-alpha-D-ribose 1-diphosphate. ATP + D-Ribose 5-phosphate <=> AMP + 5-Phospho-alpha-D-ribose 1-diphosphate (R01049, EC 2.7.6.1). Catalysed by ribose-phosphate pyrophosphokinase: 125511619, 125514180, 125525956.
- D-Ribose 5-phosphate <=> D-Ribulose 5-phosphate (R01056, EC 5.3.1.6). Catalysed by ribose 5-phosphate isomerase A: 125513705, 125530005, 125536958.
- D-Glyceraldehyde 3-phosphate + Sedoheptulose 7-phosphate <=> D-Erythrose 4-phosphate + D-Fructose 6-phosphate. Sedoheptulose 7-phosphate + D-Glyceraldehyde 3-phosphate <=> D-Erythrose 4-phosphate + D-Fructose 6-phosphate (R08575, EC 2.2.1.2). Catalysed by transaldolase: 125520206, TRA2 (125545825).
- D-Fructose 6-phosphate <=> D-Fructose 1,6-bisphosphate. D-Fructose 1,6-bisphosphate + H2O <=> D-Fructose 6-phosphate + Orthophosphate (R00762, EC 3.1.3.11). Catalysed by fructose-1,6-bisphosphatase I: 125519761, 125519910, 125521619, 125545368, HCEF1 (125552239).
- D-Fructose 6-phosphate <=> D-Fructose 1,6-bisphosphate. Diphosphate + D-Fructose 6-phosphate <=> Orthophosphate + D-Fructose 1,6-bisphosphate (R00764, EC 2.7.1.90). Catalysed by diphosphate-dependent phosphofructokinase: 125508008, 125521467, 125527654, 125529318.
- 2-Oxoadipate <=> Glutaryl-CoA. 2-Oxoadipate + CoA + NAD+ <=> Glutaryl-CoA + CO2 + NADH + H+ (R01933, EC 1.2.1.-). Catalysed by dihydrolipoyl dehydrogenase: 125546125, 125550834, 125551018, 125551083; 2-oxoglutarate dehydrogenase E2 component (dihydrolipoamide succinyltransferase): 125535210, 125550591, 125550592, 125550595.
- L-2-Aminoadipate 6-semialdehyde <=> N6-(L-1,3-Dicarboxypropyl)-L-lysine. N6-(L-1,3-Dicarboxypropyl)-L-lysine + NAD+ + H2O <=> L-Glutamate + L-2-Aminoadipate 6-semialdehyde + NADH + H+ (R02313, EC 1.5.1.9). Catalysed by alpha-aminoadipic semialdehyde synthase: 125514986.
- N6-(L-1,3-Dicarboxypropyl)-L-lysine <=> L-Lysine. N6-(L-1,3-Dicarboxypropyl)-L-lysine + NADP+ + H2O <=> L-Lysine + 2-Oxoglutarate + NADPH + H+ (R00716, EC 1.5.1.8). Catalysed by alpha-aminoadipic semialdehyde synthase: 125514986.
- L-2-Aminoadipate <=> L-2-Aminoadipate 6-semialdehyde. L-2-Aminoadipate 6-semialdehyde + NAD+ + H2O <=> L-2-Aminoadipate + NADH + H+ (R03102, EC 1.2.1.31). Catalysed by aldehyde dehydrogenase family 7 member A1: ALDH7B4.
- L-2-Aminoadipate <=> L-2-Aminoadipate 6-semialdehyde. L-2-Aminoadipate 6-semialdehyde + NADP+ + H2O <=> L-2-Aminoadipate + NADPH + H+ (R03103, EC 1.2.1.31). Catalysed by aldehyde dehydrogenase family 7 member A1: ALDH7B4.
- Gibberellin A12 <=> Gibberellin A53 (R06329). Catalysed by gibberellin 13-oxidase: 125535633, 125551760.
- Indole <=> L-Tryptophan. L-Serine + Indole <=> L-Tryptophan + H2O (R00674, EC 4.2.1.20). Catalysed by tryptophan synthase alpha chain: 125530960, 125531679; tryptophan synthase beta chain: 125519157; tryptophan synthase beta chain: TSBTYPE2.
- S-Adenosyl-L-methionine <=> S-Adenosylmethioninamine. S-Adenosyl-L-methionine + H+ <=> S-Adenosylmethioninamine + CO2 (R00178, EC 4.1.1.50). Catalysed by S-adenosylmethionine decarboxylase: 125509418, 125513303, 125528583, 125538857, 125538859.
- Gibberellin A9 <=> Gibberellin A51. Gibberellin A9 + 2-Oxoglutarate + Oxygen <=> Gibberellin A51 + Succinate + CO2 (R06337, EC 1.14.11.13). Catalysed by gibberellin 2beta-dioxygenase: LOC125506490 (125506490), LOC125513785 (125513785), LOC125519237 (125519237), LOC125524765 (125524765), LOC125533757 (125533757), LOC125538815 (125538815), LOC125543229 (125543229), LOC125544778 (125544778), LOC125549605 (125549605), LOC125550956 (125550956), LOC125551986 (125551986), LOC125554158 (125554158).
- Gibberellin A51 <=> Gibberellin A51-catabolite (R06343, EC 1.14.11.13). Catalysed by gibberellin 2beta-dioxygenase: LOC125506490, LOC125513785, LOC125519237, LOC125524765, LOC125533757, LOC125538815, LOC125543229, LOC125544778, LOC125549605, LOC125550956, LOC125551986, LOC125554158.
- L-Arginine <=> Agmatine. L-Arginine <=> Agmatine + CO2 (R00566, EC 4.1.1.19). Catalysed by arginine decarboxylase: 125522291, 125522759, 125535407.
- Agmatine <=> N-Carbamoylputrescine. Agmatine + H2O <=> N-Carbamoylputrescine + Ammonia (R01416, EC 3.5.3.12). Catalysed by agmatine deiminase: 125509141, EMB1873 (125538638).
- Isocitrate <=> 2-Oxoglutarate. Isocitrate + NAD+ <=> 2-Oxoglutarate + CO2 + NADH + H+ (R00709, EC 1.1.1.41). Catalysed by isocitrate dehydrogenase (NAD+): 125508519, 125513217, 125513390, 125513537, 125513539, 125534519, 125538723.
- Isocitrate <=> Oxalosuccinate. Isocitrate + NADP+ <=> Oxalosuccinate + NADPH + H+ (R01899, EC 1.1.1.42). Catalysed by isocitrate dehydrogenase: 125531324, 125538972, 125544252.
- Oxalosuccinate <=> 2-Oxoglutarate. Oxalosuccinate <=> 2-Oxoglutarate + CO2 (R00268, EC 1.1.1.42). Catalysed by isocitrate dehydrogenase: 125531324, 125538972, 125544252.
- (S)-Malate <=> Fumarate. (S)-Malate <=> Fumarate + H2O (R01082, EC 4.2.1.2). Catalysed by fumarate hydratase, class II: LOC125551708 (125551708).
- D-Glucose 1-phosphate <=> ADP-glucose. ADP-glucose + H2O <=> AMP + D-Glucose 1-phosphate (R00951, EC 3.6.1.21). Catalysed by ADP-sugar diphosphatase: NUDX14 (125520974).
- D-Glucose 1-phosphate <=> alpha-D-Glucose 6-phosphate (R00959, EC 5.4.2.2). Catalysed by phosphoglucomutase: LOC125531227 (125531227).
- alpha-D-Glucose 6-phosphate <=> beta-D-Glucose 6-phosphate (R02739, EC 5.1.3.15, 5.3.1.9). Catalysed by glucose-6-phosphate 1-epimerase: 125509097, 125517201, 125528984, 125529884, 125539583; glucose-6-phosphate isomerase: PGI1 (125509611), 125544371.
- beta-D-Glucose 6-phosphate <=> D-Glucono-1,5-lactone 6-phosphate. beta-D-Glucose 6-phosphate + NADP+ <=> D-Glucono-1,5-lactone 6-phosphate + NADPH + H+ (R02736, EC 1.1.1.363, 1.1.1.49). Catalysed by glucose-6-phosphate 1-dehydrogenase: 125508711, 125513696, 125531254, 125535372, 125538772, 125551869.
- D-Glucono-1,5-lactone 6-phosphate <=> 6-Phospho-D-gluconate. D-Glucono-1,5-lactone 6-phosphate + H2O <=> 6-Phospho-D-gluconate (R02035, EC 3.1.1.31). Catalysed by 6-phosphogluconolactonase: 125510237, 125521435, 125536250.
- 6-Phospho-D-gluconate <=> D-Ribulose 5-phosphate. 6-Phospho-D-gluconate + NADP+ <=> D-Ribulose 5-phosphate + CO2 + NADPH + H+ (R01528, EC 1.1.1.44). Catalysed by 6-phosphogluconate dehydrogenase: 125520826, 125520861, 125523633.
- 6-Phospho-D-gluconate <=> D-Ribulose 5-phosphate. 6-Phospho-D-gluconate + NAD+ <=> D-Ribulose 5-phosphate + CO2 + NADH + H+ (R10221, EC 1.1.1.343). Catalysed by 6-phosphogluconate dehydrogenase: 125520826, 125520861, 125523633.
- beta-D-Glucose 6-phosphate <=> D-Glucono-1,5-lactone 6-phosphate. beta-D-Glucose 6-phosphate + NAD+ <=> D-Glucono-1,5-lactone 6-phosphate + NADH + H+ (R10907, EC 1.1.1.363). Catalysed by glucose-6-phosphate 1-dehydrogenase: 125508711, 125513696, 125531254, 125535372, 125538772, 125551869.
- alpha-D-Glucose 6-phosphate <=> beta-D-Fructose 6-phosphate (R02740, EC 5.3.1.9). Catalysed by glucose-6-phosphate isomerase: PGI1, 125544371.
- alpha-D-Glucose 6-phosphate <=> D-Fructose 6-phosphate (R13199, EC 5.3.1.9). Catalysed by glucose-6-phosphate isomerase: PGI1, 125544371.
- D-Glucose 1-phosphate <=> D-Glucose 6-phosphate (R08639, EC 5.4.2.2). Catalysed by phosphoglucomutase: LOC125531227.
- D-Glucose 6-phosphate <=> D-Glucose. ATP + D-Glucose <=> ADP + D-Glucose 6-phosphate (R00299, EC 2.7.1.1). Catalysed by hexokinase: 125526483, HXK3 (125534671), 125534808, 125542912, 125544639, 125544728, 125544733, 125546071, 125551654.
- D-Gluconic acid <=> 6-Phospho-D-gluconate. ATP + D-Gluconic acid <=> ADP + 6-Phospho-D-gluconate (R01737, EC 2.7.1.12). Catalysed by gluconokinase: LOC125523704 (125523704), LOC125525009 (125525009).
- D-Glucose 6-phosphate <=> D-Fructose 6-phosphate (R00771, EC 5.3.1.9). Catalysed by glucose-6-phosphate isomerase: PGI1, 125544371.
- D-Glucose 6-phosphate <=> 1D-myo-Inositol 3-phosphate (R07324, EC 5.5.1.4). Catalysed by myo-inositol-1-phosphate synthase: LOC125552637 (125552637).
- 1D-myo-Inositol 3-phosphate <=> myo-Inositol. 1D-myo-Inositol 3-phosphate + H2O <=> myo-Inositol + Orthophosphate (R01187, EC 3.1.3.25). Catalysed by myo-inositol-1(or 4)-monophosphatase: IMPL1 (125517490); inositol-phosphate phosphatase / L-galactose 1-phosphate phosphatase: VTC4; inositol-phosphate phosphatase / L-galactose 1-phosphate phosphatase / histidinol-phosphatase: IMPL2.
- Starch <=> D-Glucose 1-phosphate. Starch + Orthophosphate <=> Amylose + D-Glucose 1-phosphate (R02111, EC 2.4.1.1). Catalysed by glycogen phosphorylase: 125510650, 125545307, 125548828; 4-alpha-glucanotransferase: DPE2 (125535817), DPE1 (125536156).
- Starch <=> Maltose + Dextrin. Starch <=> Dextrin + Maltose (R02112, EC 3.2.1.1, 3.2.1.2). Catalysed by alpha-amylase: 125509554, 125511094, 125514738, 125514852, 125514853, 125521838, 125530793, AMY2 (125537966), AMY3 (125544380); beta-amylase: LOC125506355 (125506355), LOC125511668 (125511668), BMY2 (125513403), 125513690, 125513710, CT-BMY (125514340), LOC125529420 (125529420), BAM5 (125529422), 125536766, 125536769, 125536772, 125536775, BAM2 (125550161), LOC147973803 (147973803), LOC147979046 (147979046).
- Maltodextrin <=> Maltose. Maltodextrin + H2O <=> Maltose (R11262, EC 3.2.1.1, 3.2.1.2). Catalysed by alpha-amylase: 125509554, 125511094, 125514738, 125514852, 125514853, 125521838, 125530793, AMY2, AMY3; beta-amylase: LOC125506355, LOC125511668, BMY2, 125513690, 125513710, CT-BMY, LOC125529420, BAM5, 125536766, 125536769, 125536772, 125536775, BAM2, LOC147973803, LOC147979046.
- alpha,alpha-Trehalose <=> D-Glucose. alpha,alpha-Trehalose + H2O <=> 2 D-Glucose (R00010, EC 3.2.1.28). Catalysed by alpha,alpha-trehalase: TRE1 (125510156).
- Naringenin <=> Eriodictyol. Naringenin + [Reduced NADPH---hemoprotein reductase] + Oxygen <=> Eriodictyol + [Oxidized NADPH---hemoprotein reductase] + H2O (R02442, EC 1.14.14.81, 1.14.14.82). Catalysed by flavonoid 3'-monooxygenase: 125518733, 125526476, 125532439; flavonoid 3',5'-hydroxylase: 125512869, 125517266, 125517282, 125520472, 125534255.
- Eriodictyol <=> Taxifolin. Eriodictyol + 2-Oxoglutarate + Oxygen <=> Taxifolin + Succinate + CO2 (R03640, EC 1.14.11.9). Catalysed by naringenin 3-dioxygenase: F3H.
- Taxifolin <=> Quercetin. Taxifolin + 2-Oxoglutarate + Oxygen <=> Quercetin + Succinate + CO2 + H2O (R02160, EC 1.14.20.6). Catalysed by flavonol synthase: 125511422, FLS1 (125512561), 125512649.
- Isoquercitrin <=> Rutin. Isoquercitrin + UDP-L-rhamnose <=> Rutin + UDP (R04900, EC 2.4.1.159). Catalysed by flavonol-3-O-glucoside L-rhamnosyltransferase: 125540888.
- Quercetin <=> Myricetin. Quercetin + [Reduced NADPH---hemoprotein reductase] + Oxygen <=> Myricetin + [Oxidized NADPH---hemoprotein reductase] + H2O (R10258, EC 1.14.14.81). Catalysed by flavonoid 3',5'-hydroxylase: 125512869, 125517266, 125517282, 125520472, 125534255.
- Taxifolin <=> Dihydromyricetin. Taxifolin + [Reduced NADPH---hemoprotein reductase] + Oxygen <=> Dihydromyricetin + [Oxidized NADPH---hemoprotein reductase] + H2O (R03639, EC 1.14.14.81). Catalysed by flavonoid 3',5'-hydroxylase: 125512869, 125517266, 125517282, 125520472, 125534255.
- Dihydromyricetin <=> Myricetin. Dihydromyricetin + 2-Oxoglutarate + Oxygen <=> Myricetin + Succinate + CO2 + H2O (R06539, EC 1.14.20.6). Catalysed by flavonol synthase: 125511422, FLS1, 125512649.
- Eriodictyol <=> Pentahydroxyflavanone. Eriodictyol + [Reduced NADPH---hemoprotein reductase] + Oxygen <=> Pentahydroxyflavanone + [Oxidized NADPH---hemoprotein reductase] + H2O (R04902, EC 1.14.14.81). Catalysed by flavonoid 3',5'-hydroxylase: 125512869, 125517266, 125517282, 125520472, 125534255.
- Pentahydroxyflavanone <=> Dihydromyricetin. Pentahydroxyflavanone + 2-Oxoglutarate + Oxygen <=> Dihydromyricetin + Succinate + CO2 (R05039, EC 1.14.11.9). Catalysed by naringenin 3-dioxygenase: F3H.
- Eriodictyol <=> Luteolin. Eriodictyol + [Reduced NADPH---hemoprotein reductase] + Oxygen <=> Luteolin + [Oxidized NADPH---hemoprotein reductase] + 2 H2O (R12279, EC 1.14.19.76). Catalysed by flavone synthase II: 125535225.
- Apigenin <=> Luteolin. Apigenin + [Reduced NADPH---hemoprotein reductase] + Oxygen <=> Luteolin + [Oxidized NADPH---hemoprotein reductase] + H2O (R06537, EC 1.14.14.81, 1.14.14.82). Catalysed by flavonoid 3'-monooxygenase: 125518733, 125526476, 125532439; flavonoid 3',5'-hydroxylase: 125512869, 125517266, 125517282, 125520472, 125534255.
- Naringenin <=> Apigenin. Naringenin + [Reduced NADPH---hemoprotein reductase] + Oxygen <=> Apigenin + [Oxidized NADPH---hemoprotein reductase] + 2 H2O (R12278, EC 1.14.19.76). Catalysed by flavone synthase II: 125535225.
- O-Succinyl-L-homoserine <=> Succinate + L-Cystathionine. O-Succinyl-L-homoserine + L-Cysteine <=> L-Cystathionine + Succinate (R03260, EC 2.5.1.48). Catalysed by cystathionine gamma-synthase: 125530992, 125534839, MTO1 (125551509).
- Succinate <=> Succinyl-CoA. GTP + Succinate + CoA <=> GDP + Orthophosphate + Succinyl-CoA (R00432, EC 6.2.1.4). Catalysed by succinyl-CoA synthetase alpha subunit: 125536519; succinyl-CoA synthetase beta subunit: 125513562.
- Succinate <=> Succinyl-CoA. ITP + Succinate + CoA <=> IDP + Orthophosphate + Succinyl-CoA (R00727, EC 6.2.1.4). Catalysed by succinyl-CoA synthetase alpha subunit: 125536519; succinyl-CoA synthetase beta subunit: 125513562.
- Succinate <=> Fumarate. Quinone + Succinate <=> Hydroquinone + Fumarate (R02164, EC 1.3.5.1). Catalysed by succinate dehydrogenase (ubiquinone) flavoprotein subunit: 125510763, 125537386, 125537391; succinate dehydrogenase (ubiquinone) iron-sulfur subunit: 125518009, SDH2-3 (125556048); succinate dehydrogenase (ubiquinone) cytochrome b560 subunit: 125536824, 125536828, 125536831; succinate dehydrogenase (ubiquinone) subunit 4: 125515267, 125545915.
- O-Phospho-L-homoserine <=> L-Cystathionine. O-Phospho-L-homoserine + L-Cysteine <=> L-Cystathionine + Orthophosphate (R13363, EC 2.5.1.160). Catalysed by plant cystathionine gamma-synthase: 125530992, 125534839, MTO1.
- L-Threonine <=> Glycine. L-Threonine <=> Glycine + Acetaldehyde (R00751, EC 4.1.2.48). Catalysed by threonine aldolase: 125511460, 125533880, 125539149, 125539150.
- L-Threonine <=> 2-Oxobutanoate. L-Threonine <=> 2-Oxobutanoate + Ammonia (R00996, EC 4.3.1.19). Catalysed by threonine dehydratase: LOC125507217, OMR1.
- Abscisate <=> 8'-Hydroxyabscisate. Abscisate + [Reduced NADPH---hemoprotein reductase] + Oxygen <=> 8'-Hydroxyabscisate + [Oxidized NADPH---hemoprotein reductase] + H2O (R07202, EC 1.14.14.137). Catalysed by (+)-abscisic acid 8'-hydroxylase: CYP707A4 (125509553), CYP707A1 (125514257).
- dTDP-L-rhamnose <=> dTDP-4-oxo-6-deoxy-D-glucose. dTDP-L-rhamnose + NADP+ <=> dTDP-4-oxo-6-deoxy-D-glucose + NADPH + H+ (R08935, EC 1.1.1.-). Catalysed by 3,5-epimerase/4-reductase: NRS/ER (125514107), 125514115.
- Geranyl diphosphate <=> (+)-Linalool. Geranyl diphosphate + H2O <=> (+)-Linalool + Diphosphate (R07631, EC 4.2.3.25). Catalysed by (3S)-linalool synthase: 125515763, 125516239, 125516497, 125517417, 125529189, 125530472.
- Geranyl diphosphate <=> all-trans-Nonaprenyl diphosphate. Geranyl diphosphate + 7 Isopentenyl diphosphate <=> all-trans-Nonaprenyl diphosphate + 7 Diphosphate (R09250, EC 2.5.1.84). Catalysed by all-trans-nonaprenyl-diphosphate synthase: 125531192.
- delta-Carotene <=> epsilon-Carotene (R07840, EC 5.5.1.18). Catalysed by lycopene epsilon-cyclase: LUT2.
- beta-Carotene <=> 9-cis-beta-Carotene (R10282, EC 5.2.1.14). Catalysed by beta-carotene isomerase: D27 (125519881).
- 9-cis-beta-Carotene <=> 9-cis-10'-Apo-beta-carotenal. 9-cis-beta-Carotene + Oxygen <=> 9-cis-10'-Apo-beta-carotenal + beta-Ionone (R10557, EC 1.13.11.68). Catalysed by 9-cis-beta-carotene 9',10'-cleaving dioxygenase: CCD7 (125539425).
- 9-cis-10'-Apo-beta-carotenal <=> Carlactone. 9-cis-10'-Apo-beta-carotenal + 2 Oxygen <=> Carlactone + (2E,4E,6E)-7-Hydroxy-4-methylhepta-2,4,6-trienal (R10558, EC 1.13.11.69). Catalysed by carlactone synthase / all-trans-10'-apo-beta-carotenal 13,14-cleaving dioxygenase: 125530689, 125540847, 125548561.
- Links Echinenone and 3'-Hydroxyechinenone. Echinenone + 2 Reduced ferredoxin + H+ + Oxygen <=> 3'-Hydroxyechinenone + 2 Oxidized ferredoxin + H2O (R07561, EC 1.14.15.24). Catalysed by beta-carotene 3-hydroxylase: 125529683.
- Links 3'-Hydroxyechinenone and Adonixanthin. 3'-Hydroxyechinenone + 2 Reduced ferredoxin + H+ + Oxygen <=> Adonixanthin + 2 Oxidized ferredoxin + H2O (R07569, EC 1.14.15.24). Catalysed by beta-carotene 3-hydroxylase: 125529683.
- Echinenone <=> 3-Hydroxyechinenone. Echinenone + 2 Reduced ferredoxin + H+ + Oxygen <=> 3-Hydroxyechinenone + 2 Oxidized ferredoxin + H2O (R07562, EC 1.14.15.24). Catalysed by beta-carotene 3-hydroxylase: 125529683.
- 3-Hydroxyechinenone <=> Adonixanthin. 3-Hydroxyechinenone + 2 Reduced ferredoxin + H+ + Oxygen <=> Adonixanthin + 2 Oxidized ferredoxin + H2O (R07570, EC 1.14.15.24). Catalysed by beta-carotene 3-hydroxylase: 125529683.
- Dihydrokaempferol <=> Taxifolin. Dihydrokaempferol + [Reduced NADPH---hemoprotein reductase] + Oxygen <=> Taxifolin + [Oxidized NADPH---hemoprotein reductase] + H2O (R03124, EC 1.14.14.81, 1.14.14.82). Catalysed by flavonoid 3'-monooxygenase: 125518733, 125526476, 125532439; flavonoid 3',5'-hydroxylase: 125512869, 125517266, 125517282, 125520472, 125534255.
- Dihydrokaempferol <=> Kaempferol. Dihydrokaempferol + 2-Oxoglutarate + Oxygen <=> Kaempferol + Succinate + CO2 + H2O (R03126, EC 1.14.20.6). Catalysed by flavonol synthase: 125511422, FLS1, 125512649.
- Kaempferol <=> Quercetin. Kaempferol + [Reduced NADPH---hemoprotein reductase] + Oxygen <=> Quercetin + [Oxidized NADPH---hemoprotein reductase] + H2O (R06538, EC 1.14.14.81, 1.14.14.82). Catalysed by flavonoid 3'-monooxygenase: 125518733, 125526476, 125532439; flavonoid 3',5'-hydroxylase: 125512869, 125517266, 125517282, 125520472, 125534255.
- Kaempferol 3-O-glucoside <=> Kaempferol-3-O-rutinoside. Kaempferol 3-O-glucoside + UDP-L-rhamnose <=> Kaempferol-3-O-rutinoside + UDP (R12046, EC 2.4.1.159). Catalysed by flavonol-3-O-glucoside L-rhamnosyltransferase: 125540888.
- cis-3,4-Leucopelargonidin <=> Dihydrokaempferol. cis-3,4-Leucopelargonidin + 2-Oxoglutarate + Oxygen <=> Dihydrokaempferol + Succinate + CO2 + H2O (R06540, EC 1.14.20.4). Catalysed by anthocyanidin synthase: 125516214.
- cis-3,4-Leucopelargonidin <=> Afzelechin. cis-3,4-Leucopelargonidin + NADPH + H+ <=> Afzelechin + NADP+ + H2O (R06615, EC 1.17.1.3). Catalysed by leucoanthocyanidin reductase: 125553985, 125553987.
- Pelargonidin <=> Pelargonidin 3-O-glucoside. Pelargonidin + UDP-glucose <=> Pelargonidin 3-O-glucoside + UDP (R06534, EC 2.4.1.115). Catalysed by anthocyanidin 3-O-glucosyltransferase: 125521043, 125542754, 125542763.
- Fe-coproporphyrin III <=> Coproporphyrin III. Fe-coproporphyrin III + 2 H+ <=> Coproporphyrin III + Fe2+ (R11329, EC 4.99.1.9). Catalysed by protoporphyrin/coproporphyrin ferrochelatase: 125508983, 125552085.
- Aminofructose 6-phosphate <=> Iminoerythrose 4-phosphate. Aminofructose 6-phosphate + D-Ribose 5-phosphate <=> Iminoerythrose 4-phosphate + Sedoheptulose 7-phosphate (R06590, EC 2.2.1.1). Catalysed by transketolase: 125520637, 125535417, 125535424.
- Cadaverine <=> 5-Aminopentanal. Cadaverine + H2O + Oxygen <=> 5-Aminopentanal + Ammonia + Hydrogen peroxide (R06740, EC 1.4.3.21). Catalysed by primary-amine oxidase: LOC125515965, 125528524, LOC125535414, LOC125551354, LOC125552791.
- AMP <=> ADP. ADP + H2O <=> AMP + Orthophosphate (R00122, EC 3.6.1.5). Catalysed by apyrase: 125513180, 125530403; apyrase: 125506520, 125506521, 125511510, 125525001, 125528082, 125532056, 125535039, 125535614, 125551531.
- AMP <=> ADP. ATP + AMP <=> 2 ADP (R00127, EC 2.7.4.3). Catalysed by adenylate kinase: 125508560, 125511324, 125513502, 125516283, 125521515, 125521537, 125522680, AMK2 (125525933), 125527639; adenylate kinase: AAK6 (125512917).
- AMP <=> IMP. AMP + H2O <=> IMP + Ammonia (R00181, EC 3.5.4.6). Catalysed by AMP deaminase: 125535493.
- IMP <=> 1-(5'-Phosphoribosyl)-5-formamido-4-imidazolecarboxamide. IMP + H2O <=> 1-(5'-Phosphoribosyl)-5-formamido-4-imidazolecarboxamide (R01127, EC 3.5.4.10). Catalysed by phosphoribosylaminoimidazolecarboxamide formyltransferase / IMP cyclohydrolase: 125535968, 125545913.
